KBase model GCF_000026505.1: Pyrimidine metabolism
Organism: Lacticaseibacillus rhamnosus GG
53 reactions and 32 genes.
The model file names no subsystems; reactions are grouped by the subsystem or pathway that their identifiers have in BiGG, VMH, KEGG or MetaCyc, so a group may be only a fragment of its pathway.

1. ATP:CMP phosphotransferase (rxn00364_c0), EC 2.7.4.14, 2.7.4.25
   ATP + CMP + H+ <-> ADP + CDP  (cytosol)
   Genes: LGG_RS06645
   KEGG R00512

2. 2'-Deoxycytidine diphosphate:oxidized-thioredoxin 2'-oxidoreductase (rxn06076_c0), EC 1.17.4.1
   CDP + trdrd -> H2O + dCDP + trdox  (cytosol)
   Genes: LGG_RS03500 and LGG_RS07065 and LGG_RS07060
   KEGG R02024

3. ATP:dCDP phosphotransferase (rxn01673_c0), EC 2.7.4.6
   ATP + dCDP <-> ADP + dCTP  (cytosol)
   Genes: LGG_RS03450
   KEGG R02326

4. dCTP:cytidine 5'-phosphotransferase (rxn01705_c0), EC 2.7.1.48
   dCTP + Cytidine <-> CMP + H+ + dCDP  (cytosol)
   Genes: LGG_RS08245
   KEGG R02371

5. ATP:dCMP phosphotransferase (rxn01219_c0), EC 2.7.4.14, 2.7.4.25
   ATP + H+ + dCMP <-> ADP + dCDP  (cytosol)
   Genes: LGG_RS06645
   KEGG R01665

6. dCTP:uridine 5'-phosphotransferase (rxn01674_c0), EC 2.7.1.48
   Uridine + dCTP <-> H+ + UMP + dCDP  (cytosol)
   Genes: LGG_RS08245
   KEGG R02327

7. dATP:uridine 5'-phosphotransferase (rxn01129_c0), EC 2.7.1.48
   dATP + Uridine <-> H+ + UMP + dADP  (cytosol)
   Genes: LGG_RS08245
   KEGG R01549

8. dTTP:uridine 5'-phosphotransferase (rxn01516_c0), EC 2.7.1.48
   Uridine + TTP <-> H+ + UMP + dTDP  (cytosol)
   Genes: LGG_RS08245
   KEGG R02097

9. UTP:uridine 5'-phosphotransferase (rxn00712_c0), EC 2.7.1.48
   UTP + Uridine <-> UDP + H+ + UMP  (cytosol)
   Genes: LGG_RS08245
   KEGG R00967

10. dGTP:uridine 5'-phosphotransferase (rxn01370_c0), EC 2.7.1.48
   dGTP + Uridine <-> H+ + UMP + dGDP  (cytosol)
   Genes: LGG_RS08245
   KEGG R01880

11. GTP:uridine 5'-phosphotransferase (rxn00713_c0), EC 2.7.1.48
   GTP + Uridine <-> GDP + H+ + UMP  (cytosol)
   Genes: LGG_RS08245
   KEGG R00968

12. ATP:uridine 5'-phosphotransferase (rxn00709_c0), EC 2.7.1.48
   ATP + Uridine <-> ADP + H+ + UMP  (cytosol)
   Genes: LGG_RS08245
   KEGG R00964

13. dUTP:uridine 5'-phosphotransferase (rxn01679_c0), EC 2.7.1.48
   Uridine + dUTP <-> H+ + UMP + dUDP  (cytosol)
   Genes: LGG_RS08245
   KEGG R02332

14. ITP:uridine 5'-phosphotransferase (rxn00715_c0), EC 2.7.1.48
   ITP + Uridine <-> H+ + IDP + UMP  (cytosol)
   Genes: LGG_RS08245
   KEGG R00970

15. ITP:cytidine 5'-phosphotransferase (rxn00707_c0), EC 2.7.1.48
   ITP + Cytidine <-> CMP + H+ + IDP  (cytosol)
   Genes: LGG_RS06645
   KEGG R00962

16. ATP:UMP phosphotransferase (rxn00119_c0), EC 2.7.4.14, 2.7.4.22, 2.7.4.4
   ATP + H+ + UMP -> ADP + UDP  (cytosol)
   KEGG R00158

17. dUTP:cytidine 5'-phosphotransferase (rxn01706_c0), EC 2.7.1.48
   dUTP + Cytidine <-> CMP + H+ + dUDP  (cytosol)
   Genes: LGG_RS08245
   KEGG R02372

18. ATP:dUDP phosphotransferase (rxn01678_c0), EC 2.7.4.6
   ATP + dUDP <-> ADP + dUTP  (cytosol)
   Genes: LGG_RS03450
   KEGG R02331

19. dUTP nucleotidohydrolase (rxn01519_c0), EC 3.6.1.19, 3.6.1.23
   H2O + dUTP -> PPi + 2 H+ + dUMP  (cytosol)
   Genes: LGG_RS11220
   KEGG R02100

20. ATP:deoxyuridine 5'-phosphotransferase (rxn01518_c0), EC 2.7.1.21
   ATP + Deoxyuridine <-> ADP + H+ + dUMP  (cytosol)
   Genes: LGG_RS05620
   KEGG R02099

21. 5,10-Methylenetetrahydrofolate:dUMP C-methyltransferase (rxn01520_c0), EC 2.1.1.45
   5-10-Methylenetetrahydrofolate + dUMP -> dTMP + Dihydrofolate  (cytosol)
   Genes: LGG_RS06690
   KEGG R02101

22. ATP:thymidine 5'-phosphotransferase (rxn01143_c0), EC 2.7.1.21
   ATP + Thymidine <-> ADP + H+ + dTMP  (cytosol)
   Genes: LGG_RS05620
   KEGG R01567

23. ATP:dTMP phosphotransferase (rxn01513_c0), EC 2.7.4.12, 2.7.4.13, 2.7.4.9
   ATP + H+ + dTMP <-> ADP + dTDP  (cytosol)
   Genes: LGG_RS10840
   KEGG R02094

24. dTTP:cytidine 5'-phosphotransferase (rxn01515_c0), EC 2.7.1.48
   TTP + Cytidine <-> CMP + H+ + dTDP  (cytosol)
   Genes: LGG_RS08245
   KEGG R02096

25. ATP:dTDP phosphotransferase (rxn01512_c0), EC 2.7.4.6
   ATP + dTDP <-> ADP + TTP  (cytosol)
   Genes: LGG_RS03450
   KEGG R02093

26. dGTP:cytidine 5'-phosphotransferase (rxn01510_c0), EC 2.7.1.48
   dGTP + Cytidine <-> CMP + H+ + dGDP  (cytosol)
   Genes: LGG_RS08245
   KEGG R02091

27. dATP:cytidine 5'-phosphotransferase (rxn01128_c0), EC 2.7.1.48
   dATP + Cytidine <-> CMP + H+ + dADP  (cytosol)
   Genes: LGG_RS08245
   KEGG R01548

28. NADPH:oxidized-thioredoxin oxidoreductase (rxn05289_c0), EC 1.6.4.5, 1.8.1.9
   NADPH + H+ + trdox <-> NADP + trdrd  (cytosol)
   Genes: LGG_RS03820 and LGG_RS04400
   KEGG R02016

29. 2'-Deoxyuridine 5'-triphosphate:oxydized-thioredoxin 2'-oxidoreductase (rxn05235_c0), EC 1.17.4.2
   CTP + trdrd -> H2O + dCTP + trdox  (cytosol)
   Genes: LGG_RS00685
   KEGG R02022

30. 2'-Deoxyuridine 5'-triphosphate:oxydized-thioredoxin 2'-oxidoreductase (rxn05236_c0), EC 1.17.4.2
   UTP + trdrd -> H2O + dUTP + trdox  (cytosol)
   Genes: LGG_RS00685
   KEGG R02023

31. 2'-Deoxyuridine 5'-diphosphate:oxidized-thioredoxin 2'-oxidoreductase (rxn06075_c0), EC 1.17.4.1
   UDP + trdrd -> H2O + dUDP + trdox  (cytosol)
   Genes: LGG_RS03500 and LGG_RS07065 and LGG_RS07060
   KEGG R02018

32. ATP:CDP phosphotransferase (rxn00409_c0), EC 2.7.4.6
   ATP + CDP <-> ADP + CTP  (cytosol)
   Genes: LGG_RS03450
   KEGG R00570

33. UTP:ammonia ligase(ADP-forming) (rxn00410_c0), EC 6.3.4.2
   ATP + NH3 + UTP <-> ADP + Phosphate + CTP + 2 H+  (cytosol)
   Genes: LGG_RS12185
   KEGG R00571

34. dCMP aminohydrolase (rxn01217_c0), EC 3.5.4.12
   H2O + H+ + dCMP -> NH3 + dUMP  (cytosol)
   Genes: LGG_RS07120
   KEGG R01663

35. Orotidine-5'-phosphate:diphosphate phospho-alpha-D-ribosyl-transferase (rxn01362_c0), EC 2.4.2.10
   PRPP + Orotate -> PPi + H+ + Orotidylic acid  (cytosol)
   Genes: LGG_RS06965
   KEGG R01870

36. orotidine-5'-phosphate carboxy-lyase (UMP-forming) (rxn00710_c0), EC 4.1.1.23
   H+ + Orotidylic acid -> CO2 + UMP  (cytosol)
   Genes: LGG_RS06970
   KEGG R00965

37. (S)-Dihydroorotate amidohydrolase (rxn01465_c0), EC 3.5.2.3
   H2O + S-Dihydroorotate <-> H+ + N-Carbamoyl-L-aspartate  (cytosol)
   Genes: LGG_RS06990
   KEGG R01993

38. GTP:cytidine 5'-phosphotransferase (rxn00369_c0), EC 2.7.1.-, 2.7.1.48
   GTP + Cytidine <-> GDP + CMP + H+  (cytosol)
   Genes: LGG_RS08245
   KEGG R00517

39. 2',3'-Cyclic CMP 3'-nucleotidohydrolase (rxn02762_c0), EC 3.1.4.16
   H2O + 2',3'-Cyclic CMP -> H+ + 3'-CMP  (cytosol)
   Genes: LGG_RS06555
   KEGG R03929

40. 2',3'-Cyclic UMP 3'-nucleotidohydrolase (rxn02522_c0), EC 3.1.4.16
   H2O + 2',3'-Cyclic UMP -> H+ + 3'-UMP  (cytosol)
   Genes: LGG_RS06555
   KEGG R03538

41. hydrogen-carbonate:L-glutamine amido-ligase (ADP-forming, carbamate-phosphorylating) (rxn00414_c0), EC 6.3.5.5
   H2O + 2 ATP + L-Glutamine + H2CO3 -> 2 ADP + Phosphate + L-Glutamate + 2 H+ + Carbamoylphosphate  (cytosol)
   Genes: LGG_RS06980 and LGG_RS06985
   KEGG R00575

42. Carbamoyl-phosphate:L-aspartate carbamoyltransferase (rxn01018_c0), EC 2.1.3.2
   L-Aspartate + Carbamoylphosphate -> Phosphate + H+ + N-Carbamoyl-L-aspartate  (cytosol)
   Genes: LGG_RS06995
   KEGG R01397

43. ATP:cytidine 5'-phosphotransferase (rxn00365_c0), EC 2.7.1.-, 2.7.1.213, 2.7.1.48
   ATP + Cytidine <-> ADP + CMP + H+  (cytosol)
   Genes: LGG_RS08245
   KEGG R00513

44. Deoxycytidine aminohydrolase (rxn01800_c0), EC 3.5.4.14, 3.5.4.5
   H2O + H+ + Deoxycytidine -> NH3 + Deoxyuridine  (cytosol)
   Genes: LGG_RS07445
   KEGG R02485

45. deoxyuridine:orthophosphate 2-deoxy-D-ribosyltransferase (rxn01799_c0), EC 2.4.2.1, 2.4.2.23, 2.4.2.3
   Phosphate + Deoxyuridine <-> Uracil + deoxyribose-1-phosphate  (cytosol)
   Genes: LGG_RS01545 or LGG_RS10595
   KEGG R02484

46. uracil hydro-lyase (adding D-ribose 5-phosphate;pseudouridine-5'-phosphate-forming) (rxn00776_c0), EC 3.2.-.-, 4.2.1.70
   Uracil + ribose-5-phosphate -> H2O + Pseudouridine 5'-phosphate  (cytosol)
   Genes: (LGG_RS07740 and LGG_RS11735) or (LGG_RS06615 and LGG_RS07010 and LGG_RS04095)
   KEGG R01055

47. UMP:diphosphate phospho-alpha-D-ribosyltransferase (rxn00711_c0), EC 2.4.2.9
   Uracil + PRPP -> PPi + H+ + UMP  (cytosol)
   Genes: LGG_RS05645 and LGG_RS07005
   KEGG R00966

48. Uridine:phosphate alpha-D-ribosyltransferase (rxn01366_c0), EC 2.4.2.2, 2.4.2.3
   Phosphate + Uridine <-> Uracil + Ribose 1-phosphate  (cytosol)
   Genes: LGG_RS10595
   KEGG R01876

49. Cytidine:orthophosphate alpha-D-ribosyltransferase (rxn01648_c0), EC 2.4.2.2
   Phosphate + Cytidine <-> Cytosine + Ribose 1-phosphate  (cytosol)
   Genes: LGG_RS10595
   KEGG R02296

50. Cytidine aminohydrolase (rxn01368_c0), EC 3.5.4.5
   H2O + H+ + Cytidine -> NH3 + Uridine  (cytosol)
   Genes: LGG_RS07445
   KEGG R01878

51. ATP:UDP phosphotransferase (rxn00117_c0), EC 2.7.4.6
   ATP + UDP <-> ADP + UTP  (cytosol)
   Genes: LGG_RS03450
   KEGG R00156

52. UTP:L-glutamine amido-ligase (ADP-forming) (rxn00412_c0), EC 6.3.4.2
   H2O + ATP + L-Glutamine + UTP -> ADP + Phosphate + L-Glutamate + CTP + 2 H+  (cytosol)
   Genes: LGG_RS12185
   KEGG R00573

53. UTP:cytidine 5'-phosphotransferase (rxn00368_c0), EC 2.7.1.48
   UTP + Cytidine <-> UDP + CMP + H+  (cytosol)
   Genes: LGG_RS08245
   KEGG R00516

Genes: LGG_RS06645, LGG_RS03450, LGG_RS08245, LGG_RS00685, LGG_RS06970, LGG_RS07120, LGG_RS06965, LGG_RS06990, LGG_RS06555, LGG_RS05620, LGG_RS07740, LGG_RS11735, LGG_RS06615, LGG_RS07010, LGG_RS04095, LGG_RS05645, LGG_RS07005, LGG_RS12185, LGG_RS06995, LGG_RS06980, LGG_RS06985, LGG_RS10595, LGG_RS07445, LGG_RS03500, LGG_RS07065, LGG_RS07060, LGG_RS01545, LGG_RS11220, LGG_RS10840, LGG_RS03820, LGG_RS04400, LGG_RS06690